One subsystem of Gut microbiome atlas model msp_0087, a genome-scale metabolic model of Lachnospira pectinoschiza (metagenomic species pangenome msp_0087): 161 reactions.
The model file names no subsystems; reactions are grouped by the subsystem or pathway that their identifiers have in BiGG, VMH, KEGG or MetaCyc, so a group may be only a fragment of its pathway.

1. t_Cl
   Cl- [boundary] <=> Cl- [cytosol]

2. t_Sulfate
   Sulfate [boundary] <=> Sulfate [cytosol]

3. t_Cu2+
   Cu2+ [boundary] <=> Cu2+ [cytosol]

4. t_Mg
   Mg [boundary] <=> Mg [cytosol]

5. t_Ca2+
   Ca2+ [boundary] <=> Ca2+ [cytosol]

6. t_NH3
   NH3 [boundary] <=> NH3 [cytosol]

7. t_H2O
   H2O [boundary] <=> H2O [cytosol]

8. t_Biomass
   Biomass [boundary] <=> Biomass [cytosol]

9. t_Butyrate
   Butyrate [boundary] <=> Butyrate [cytosol]

10. t_D-Lactate
   D-Lactate [boundary] <=> D-Lactate [cytosol]

11. t_Ethanol
   Ethanol [boundary] <=> Ethanol [cytosol]

12. t_Formate
   Formate [boundary] <=> Formate [cytosol]

13. t_H2
   H2 [boundary] <=> H2 [cytosol]

14. t_L-Lactate
   L-Lactate [boundary] <=> L-Lactate [cytosol]

15. t_Nitrite
   Nitrite [boundary] <=> Nitrite [cytosol]

16. t_Phosphate
   Phosphate [boundary] <=> Phosphate [cytosol]

17. t_Propionate
   Propionate [boundary] <=> Propionate [cytosol]

18. t_O2
   O2 [boundary] <=> O2 [cytosol]

19. t_D-Glucose
   D-Glucose [boundary] <=> D-Glucose [cytosol]

20. t_CO2
   CO2 [boundary] <=> CO2 [cytosol]

21. t_Acetate
   Acetate [boundary] <=> Acetate [cytosol]

22. t_Succinate
   Succinate [boundary] <=> Succinate [cytosol]

23. t_(S,S)-2,3-Butanediol
   (S,S)-2,3-Butanediol [boundary] <=> (S,S)-2,3-Butanediol [cytosol]

24. t_BDOH
   BDOH [boundary] <=> BDOH [cytosol]

25. t_H2S
   H2S [boundary] <=> H2S [cytosol]

26. t_Fe2
   Fe2+ [boundary] <=> Fe2+ [cytosol]

27. t_fe3
   fe3 [boundary] <=> fe3 [cytosol]

28. t_Acetaldehyde
   Acetaldehyde [boundary] <=> Acetaldehyde [cytosol]

29. t_Adenosine
   Adenosine [boundary] <=> Adenosine [cytosol]

30. t_Allantoin
   Allantoin [boundary] <=> Allantoin [cytosol]

31. t_AMP
   AMP [boundary] <=> AMP [cytosol]

32. t_Amylotriose
   Amylotriose [boundary] <=> Amylotriose [cytosol]

33. t_BIOT
   BIOT [boundary] <=> BIOT [cytosol]

34. t_Choline
   Choline [boundary] <=> Choline [cytosol]

35. t_Cytidine
   Cytidine [boundary] <=> Cytidine [cytosol]

36. t_Cytosine
   Cytosine [boundary] <=> Cytosine [cytosol]

37. t_DAlanine
   D-Alanine [boundary] <=> D-Alanine [cytosol]

38. t_Deoxyadenosine
   Deoxyadenosine [boundary] <=> Deoxyadenosine [cytosol]

39. t_Deoxycytidine
   Deoxycytidine [boundary] <=> Deoxycytidine [cytosol]

40. t_Deoxyguanosine
   Deoxyguanosine [boundary] <=> Deoxyguanosine [cytosol]

41. t_Deoxyinosine
   Deoxyinosine [boundary] <=> Deoxyinosine [cytosol]

42. t_Deoxyuridine
   Deoxyuridine [boundary] <=> Deoxyuridine [cytosol]

43. t_DRibose
   D-Ribose [boundary] <=> D-Ribose [cytosol]

44. t_DSerine
   D-Serine [boundary] <=> D-Serine [cytosol]

45. t_Glycerol
   Glycerol [boundary] <=> Glycerol [cytosol]

46. t_GSH
   GSH [boundary] <=> GSH [cytosol]

47. t_Guanine
   Guanine [boundary] <=> Guanine [cytosol]

48. t_H2S2O3
   H2S2O3 [boundary] <=> H2S2O3 [cytosol]

49. t_Heme
   Heme [boundary] <=> Heme [cytosol]

50. t_Homocysteine
   Homocysteine [boundary] <=> Homocysteine [cytosol]

51. t_HYXN
   HYXN [boundary] <=> HYXN [cytosol]

52. t_Inosine
   Inosine [boundary] <=> Inosine [cytosol]

53. t_LACT
   LACT [boundary] <=> LACT [cytosol]

54. t_LAlanine
   L-Alanine [boundary] <=> L-Alanine [cytosol]

55. t_LArabinose
   L-Arabinose [boundary] <=> L-Arabinose [cytosol]

56. t_LArginine
   L-Arginine [boundary] <=> L-Arginine [cytosol]

57. t_LAsparagine
   L-Asparagine [boundary] <=> L-Asparagine [cytosol]

58. t_LAspartate
   L-Aspartate [boundary] <=> L-Aspartate [cytosol]

59. t_LCysteine
   L-Cysteine [boundary] <=> L-Cysteine [cytosol]

60. t_LGlutamate
   L-Glutamate [boundary] <=> L-Glutamate [cytosol]

61. t_LGlutamine
   L-Glutamine [boundary] <=> L-Glutamine [cytosol]

62. t_LHistidine
   L-Histidine [boundary] <=> L-Histidine [cytosol]

63. t_LInositol
   L-Inositol [boundary] <=> L-Inositol [cytosol]

64. t_LIsoleucine
   L-Isoleucine [boundary] <=> L-Isoleucine [cytosol]

65. t_LLeucine
   L-Leucine [boundary] <=> L-Leucine [cytosol]

66. t_LLysine
   L-Lysine [boundary] <=> L-Lysine [cytosol]

67. t_LMethionine
   L-Methionine [boundary] <=> L-Methionine [cytosol]

68. t_LPhenylalanine
   L-Phenylalanine [boundary] <=> L-Phenylalanine [cytosol]

69. t_LThreonine
   L-Threonine [boundary] <=> L-Threonine [cytosol]

70. t_LTryptophan
   L-Tryptophan [boundary] <=> L-Tryptophan [cytosol]

71. t_LTyrosine
   L-Tyrosine [boundary] <=> L-Tyrosine [cytosol]

72. t_LValine
   L-Valine [boundary] <=> L-Valine [cytosol]

73. t_Maltose
   Maltose [boundary] <=> Maltose [cytosol]

74. t_Niacin
   Niacin [boundary] <=> Niacin [cytosol]

75. t_Ornithine
   Ornithine [boundary] <=> Ornithine [cytosol]

76. t_PPi
   PPi [boundary] <=> PPi [cytosol]

77. t_Pyridoxol
   Pyridoxol [boundary] <=> Pyridoxol [cytosol]

78. t_XAN
   XAN [boundary] <=> XAN [cytosol]

79. t_1,3Propanediol
   1,3-Propanediol [boundary] <=> 1,3-Propanediol [cytosol]

80. t_5Deoxyadenosine
   5'-Deoxyadenosine [boundary] <=> 5'-Deoxyadenosine [cytosol]

81. t_Acetoacetate
   Acetoacetate [boundary] <=> Acetoacetate [cytosol]

82. t_Calomide
   Calomide [boundary] <=> Calomide [cytosol]

83. t_Citrate
   Citrate [boundary] <=> Citrate [cytosol]

84. t_CysGly
   Cys-Gly [boundary] <=> Cys-Gly [cytosol]

85. t_Glycine
   Glycine [boundary] <=> Glycine [cytosol]

86. t_Glycolaldehyde
   Glycolaldehyde [boundary] <=> Glycolaldehyde [cytosol]

87. t_LProline
   L-Proline [boundary] <=> L-Proline [cytosol]

88. t_Maltohexaose
   Maltohexaose [boundary] <=> Maltohexaose [cytosol]

89. t_Methanol
   Methanol [boundary] <=> Methanol [cytosol]

90. t_NAcetylDglucosamine
   N-Acetyl-D-glucosamine [boundary] <=> N-Acetyl-D-glucosamine [cytosol]

91. t_PM
   PM [boundary] <=> PM [cytosol]

92. t_Putrescine
   Putrescine [boundary] <=> Putrescine [cytosol]

93. t_Pyridoxal
   Pyridoxal [boundary] <=> Pyridoxal [cytosol]

94. t_Riboflavin
   Riboflavin [boundary] <=> Riboflavin [cytosol]

95. t_Sorbitol
   Sorbitol [boundary] <=> Sorbitol [cytosol]

96. t_Spermidine
   Spermidine [boundary] <=> Spermidine [cytosol]

97. t_Sucrose
   Sucrose [boundary] <=> Sucrose [cytosol]

98. t_Taurine
   Taurine [boundary] <=> Taurine [cytosol]

99. t_Thiamin
   Thiamin [boundary] <=> Thiamin [cytosol]

100. t_Thymidine
   Thymidine [boundary] <=> Thymidine [cytosol]

101. t_Thyminose
   Thyminose [boundary] <=> Thyminose [cytosol]

102. t_TRHL
   TRHL [boundary] <=> TRHL [cytosol]

103. t_Uracil
   Uracil [boundary] <=> Uracil [cytosol]

104. t_Uridine
   Uridine [boundary] <=> Uridine [cytosol]

105. t_Mn2+
   Mn2+ [boundary] <=> Mn2+ [cytosol]

106. t_Formaldehyde
   Formaldehyde [boundary] <=> Formaldehyde [cytosol]

107. t_Fumarate
   Fumarate [boundary] <=> Fumarate [cytosol]

108. t_Oxidized glutathione
   Oxidized glutathione [boundary] <=> Oxidized glutathione [cytosol]

109. t_Adenine
   Adenine [boundary] <=> Adenine [cytosol]

110. t_Nicotinamide
   Nicotinamide [boundary] <=> Nicotinamide [cytosol]

111. t_4-Hydroxybenzoate
   4-Hydroxybenzoate [boundary] <=> 4-Hydroxybenzoate [cytosol]

112. t_Co2+
   Co2+ [boundary] <=> Co2+ [cytosol]

113. t_D-Glutamate
   D-Glutamate [boundary] <=> D-Glutamate [cytosol]

114. t_Nitrate
   Nitrate [boundary] <=> Nitrate [cytosol]

115. t_Chorismate
   Chorismate [boundary] <=> Chorismate [cytosol]

116. t_Folate
   Folate [boundary] <=> Folate [cytosol]

117. t_N-Acetyl-D-mannosamine
   N-Acetyl-D-mannosamine [boundary] <=> N-Acetyl-D-mannosamine [cytosol]

118. t_Siroheme
   Siroheme [boundary] <=> Siroheme [cytosol]

119. t_Selenate
   Selenate [boundary] <=> Selenate [cytosol]

120. t_Menaquinone 7
   Menaquinone 7 [boundary] <=> Menaquinone 7 [cytosol]

121. NADH dehydrogenase (menaquinone-7 & 4 protons), EC 1.6.5.3
   NADH [cytosol] + 5 H+ [cytosol] + Menaquinone 7 [cytosol] => NAD [cytosol] + mql7 [cytosol] + 4 H+ [extracellularC]

122. NADH dehydrogenase (Menaquinone 7 & 2 protons)
   NADH [cytosol] + 3 H+ [cytosol] + Menaquinone 7 [cytosol] => NAD [cytosol] + mql7 [cytosol] + 2 H+ [extracellularC]

123. t_2-Demethylmenaquinone 8
   2-Demethylmenaquinone 8 [boundary] <=> 2-Demethylmenaquinone 8 [cytosol]

124. NADH dehydrogenase (demethylmenaquinone-8 & 3 protons) (periplasm), EC 1.6.5.3
   NADH [cytosol] + 2-Demethylmenaquinone 8 [cytosol] + H+ [extracellularC] => NAD [cytosol] + 2-Demethylmenaquinol 8 [cytosol]

125. NADH dehydrogenase (demethylmenaquinone-8 & 2.8 protons), EC 1.6.5.3
   NADH [cytosol] + 3.8 H+ [cytosol] + 2-Demethylmenaquinone 8 [cytosol] => NAD [cytosol] + 2-Demethylmenaquinol 8 [cytosol] + 2.8 H+ [extracellularC]

126. t_Menaquinone 8
   Menaquinone 8 [boundary] <=> Menaquinone 8 [cytosol]

127. NADH dehydrogenase (menaquinone-8 & 3 protons) (periplasm), EC 1.6.5.3
   NADH [cytosol] + 4 H+ [cytosol] + Menaquinone 8 [cytosol] => NAD [cytosol] + Menaquinol 8 [cytosol] + 3 H+ [extracellularC]

128. NADH dehydrogenase (menaquinone-8 & 2 protons), EC 1.6.5.3
   NADH [cytosol] + 3 H+ [cytosol] + Menaquinone 8 [cytosol] => NAD [cytosol] + Menaquinol 8 [cytosol] + 2 H+ [extracellularC]

129. t_Ubiquinone-8
   Ubiquinone-8 [boundary] <=> Ubiquinone-8 [cytosol]

130. t_2-Oxobutyrate
   2-Oxobutyrate [boundary] <=> 2-Oxobutyrate [cytosol]

131. t_3MOP
   3MOP [boundary] <=> 3MOP [cytosol]

132. t_Neu5Ac
   Neu5Ac [boundary] <=> Neu5Ac [cytosol]

133. t_Glycerol-3-phosphate
   Glycerol-3-phosphate [boundary] <=> Glycerol-3-phosphate [cytosol]

134. t_H+
   H+ [boundary] <=> H+ [cytosol]

135. t_indol
   indol [boundary] <=> indol [cytosol]

136. t_Nicotinamide ribonucleotide
   Nicotinamide ribonucleotide [boundary] <=> Nicotinamide ribonucleotide [cytosol]

137. t_PAN
   PAN [boundary] <=> PAN [cytosol]

138. t_Pyridoxal phosphate
   Pyridoxal phosphate [boundary] <=> Pyridoxal phosphate [cytosol]

139. t_Zn2+
   Zn2+ [boundary] <=> Zn2+ [cytosol]

140. t_1,2-Diacyl-sn-glycerol dioctadecanoyl
   1,2-Diacyl-sn-glycerol dioctadecanoyl [boundary] <=> 1,2-Diacyl-sn-glycerol dioctadecanoyl [cytosol]

141. t_meso-2,6-Diaminopimelate
   meso-2,6-Diaminopimelate [boundary] <=> meso-2,6-Diaminopimelate [cytosol]

142. t_L-Serine
   L-Serine [boundary] <=> L-Serine [cytosol]

143. t_D-Fructose
   D-Fructose [boundary] <=> D-Fructose [cytosol]

144. t_D-Mannose
   D-Mannose [boundary] <=> D-Mannose [cytosol]

145. t_beta D-Galactose
   beta D-Galactose [boundary] <=> beta D-Galactose [cytosol]

146. t_L-Fucose
   L-Fucose [boundary] <=> L-Fucose [cytosol]

147. t_Arabinan
   Arabinan [boundary] <=> Arabinan [cytosol]

148. t_Starch
   Starch [boundary] <=> Starch [cytosol]

149. t_octanoate
   octanoate [boundary] <=> octanoate [cytosol]

150. t_Melibiose
   Melibiose [boundary] <=> Melibiose [cytosol]

151. t_Amylose
   Amylose [boundary] <=> Amylose [cytosol]

152. t_Raffinose_Melitose
   Melitose [boundary] <=> Melitose [cytosol]

153. t_Isovaleric_acid
   Isovaleric acid [boundary] <=> Isovaleric acid [cytosol]

154. t_H2O2
   H2O2 [boundary] <=> H2O2 [cytosol]

155. t_Nitric_oxide
   NO [boundary] <=> NO [cytosol]

156. NADH dehydrogenase (ubiquinone-8 & 3 protons) (periplasm), EC 1.6.5.3
   NADH [cytosol] + 4 H+ [cytosol] + Ubiquinone-8 [cytosol] => NAD [cytosol] + Ubiquinol-8 [cytosol] + 3 H+ [extracellularC]

157. NADH:ubiquinone oxidoreductase, EC 1.6.5.3, 1.6.99.3
   QH2 [cytosol] => Q [cytosol] + 2 H+ [extracellularC]

158. NADH dehydrogenase (ubiquinone-8 & 4 protons), EC 1.6.5.3
   NADH [cytosol] + 5 H+ [cytosol] + Ubiquinone-8 [cytosol] => NAD [cytosol] + Ubiquinol-8 [cytosol] + 4 H+ [extracellularC]

159. NADH dehydrogenase (methylmenaquinone-7 & 4 protons), EC 1.6.5.3
   NADH [cytosol] + 5 H+ [cytosol] + methylmenaquinone 7 [cytosol] => NAD [cytosol] + methymenaquinol 7 [cytosol] + 4 H+ [extracellularC]

160. NADH dehydrogenase (ubiquinone-8 & 3.5 protons), EC 1.6.5.3
   NADH [cytosol] + 4.5 H+ [cytosol] + Ubiquinone-8 [cytosol] => NAD [cytosol] + Ubiquinol-8 [cytosol] + 3.5 H+ [extracellularC]

161. t_Sulfite
   Sulfite [boundary] <=> Sulfite [cytosol]

Subsystem: Transport